Galactose metabolism in an organism or community that the file does not name
Subsystem of workspaceFinalTests12thSep (franciscozorrilla/Chalmers-iGEM2018), a genome-scale metabolic model of an organism or community that the file does not name. It holds 14 reactions and 23 genes.

1. alpha-glucosidase (r_0198), EC 3.2.1.10, 3.2.1.20
   H2O + maltose => 2 D-glucose  (system)
   Genes: KQC43161.1 or KQC43619.1 or KQC43622.1 or KQC45693.1
   Note: Reaction included by getModelFromHomology

2. hexokinase (D-glucose:ATP) (r_0534), EC 2.7.1.1, 2.7.1.2
   ATP + D-glucose => ADP + D-glucose 6-phosphate + H+  (system)
   Genes: KQC42513.1 or KQC44095.1 or KQC44107.1 or KQC44498.1 or KQC45299.1
   Note: Reaction included by getModelFromHomology

3. phosphoglucomutase (r_0888), EC 5.4.2.2
   D-glucose 6-phosphate <=> D-glucose 1-phosphate  (system)
   Genes: KQC41859.1 or KQC42744.1
   Note: Reaction included by getModelFromHomology

4. UDPglucose--hexose-1-phosphate uridylyltransferase (r_1071), EC 2.7.7.12
   alpha-D-galactose 1-phosphate + UDP-D-glucose <=> D-glucose 1-phosphate + UDP-D-galactose  (system)
   Genes: KQC45435.1
   Note: Reaction included by getModelFromHomology

5. UTP-glucose-1-phosphate uridylyltransferase (r_1084), EC 2.7.7.9
   D-glucose 1-phosphate + H+ + UTP <=> diphosphate + UDP-D-glucose  (system)
   Genes: KQC42663.1 or KQC43584.1
   Note: Reaction included by getModelFromHomology

6. UDPglucose 4-epimerase (r_1070), EC 5.1.3.2, 5.1.3.3
   UDP-D-glucose <=> UDP-D-galactose  (system)
   Genes: KQC41284.1 or KQC43368.1 or KQC45436.1
   Note: Reaction included by getModelFromHomology

7. galactokinase (r_0458), EC 2.7.1.6
   ATP + D-galactose => ADP + alpha-D-galactose 1-phosphate + H+  (system)
   Genes: KQC44958.1 or KQC45437.1
   Note: Reaction included by getModelFromHomology

8. galactose-1-phosphate uridylyltransferase (r_0459), EC 2.7.7.12
   alpha-D-galactose 1-phosphate + H+ + UTP => diphosphate + UDP-D-galactose  (system)
   Genes: KQC45435.1
   Note: Reaction included by getModelFromHomology

9. hexokinase (D-mannose:ATP) (r_0535), EC 2.7.1.1
   ATP + D-mannose => ADP + D-mannose 6-phosphate + H+  (system)
   Genes: KQC42513.1 or KQC44095.1 or KQC44107.1 or KQC44498.1 or KQC45299.1
   Note: Reaction included by getModelFromHomology

10. phosphofructokinase (s7p) (r_0887), EC 2.7.1.11
   ATP + sedoheptulose 7-phosphate => ADP + H+ + sedoheptulose 1,7-bisphosphate  (system)
   Genes: (KQC43665.1 and KQC41955.1) or KQC41955.1 or KQC43665.1
   Note: Reaction included by getModelFromHomology

11. phosphopentomutase (r_0907), EC 5.4.2.2, 5.4.2.7
   alpha-D-ribose 1-phosphate(2-) <=> ribose-5-phosphate  (system)
   Genes: KQC41859.1 or KQC42024.1 or KQC42744.1
   Note: Reaction included by getModelFromHomology

12. sucrose hydrolyzing enxyme (r_1024), EC 3.2.1.26
   H2O + sucrose => D-fructose + D-glucose  (system)
   Genes: KQC43357.1
   Note: Reaction included by getModelFromHomology

13. hexokinase (D-fructose:ATP) (r_0533), EC 2.7.1.1
   ATP + D-fructose => ADP + D-fructose 6-phosphate + H+  (system)
   Genes: KQC42513.1 or KQC44095.1 or KQC44107.1 or KQC44498.1 or KQC45299.1
   Note: Reaction included by getModelFromHomology

14. phosphofructokinase (r_0886), EC 2.7.1.11
   ATP + D-fructose 6-phosphate => ADP + D-fructose 1,6-bisphosphate + H+  (system)
   Genes: (KQC43665.1 and KQC41955.1) or KQC41955.1 or KQC43665.1
   Note: Reaction included by getModelFromHomology